Cardiolipin Biosynthesis CL(22:6(4Z,7Z,10Z,13Z,16Z,19Z)/18:1(9Z)/22:6(4Z,7Z,10Z,13Z,16Z,19Z)/18:2(9Z,12Z)) (SMP0030192, PW031070)

Organism: Homo sapiens
Category: Metabolite Pathway / Metabolic

Description:
Cardiolipin (CL) is an important component of the inner mitochondrial membrane where it constitutes about 20% of the total lipid composition. It is essential for the optimal function of numerous enzymes that are involved in mitochondrial energy metabolism. (Wikipedia) Cardiolipin biosynthesis occurs mainly in the mitochondria, but there also exists an alternative synthesis route for CDP-diacylglycerol that takes place in the endoplasmic reticulum. This second route may supplement this pathway. All membrane-localized enzymes are coloured dark green in the image. First, dihydroxyacetone phosphate (or glycerone phosphate) from glycolysis is used by the cytosolic enzyme glycerol-3-phosphate dehydrogenase [NAD(+)] to synthesize sn-glycerol 3-phosphate. Second, the mitochondrial outer membrane enzyme glycerol-3-phosphate acyltransferase esterifies an acyl-group to the sn-1 position of sn-glycerol 3-phosphate to form 1-acyl-sn-glycerol 3-phosphate (lysophosphatidic acid or LPA). Third, the enzyme 1-acyl-sn-glycerol-3-phosphate acyltransferase converts LPA into phosphatidic acid (PA or 1,2-diacyl-sn-glycerol 3-phosphate) by esterifying an acyl-group to the sn-2 position of the glycerol backbone. PA is then transferred to the inner mitochondrial membrane to continue cardiolipin synthesis. Fourth, magnesium-dependent phosphatidate cytidylyltransferase catalyzes the conversion of PA into CDP-diacylglycerol. Fifth, CDP-diacylglycerol--glycerol-3-phosphate 3-phosphatidyltransferase synthesizes phosphatidylglycerophosphate (PGP). Sixth, phosphatidylglycerophosphatase and protein-tyrosine phosphatase dephosphorylates PGP to form phosphatidylglycerol (PG). Last, cardiolipin synthase catalyzes the synthesis of cardiolipin by transferring a phosphatidyl group from a second CDP-diacylglycerol to PG. It requires a divalent metal cation cofactor.

Proteins:
Phosphatidate cytidylyltransferase 2 (CDS2, O95674); Cardiolipin synthase (CRLS1, Q9UJA2); CDP-diacylglycerol--glycerol-3-phosphate 3-phosphatidyltransferase, mitochondrial (PGS1, Q32NB8); Glycerol-3-phosphate acyltransferase 1, mitochondrial (GPAM, Q9HCL2); Glycerol-3-phosphate dehydrogenase [NAD(+)], cytoplasmic (GPD1, P21695); Phosphatidylglycerophosphatase and protein-tyrosine phosphatase 1 (PTPMT1, Q8WUK0); 1-acyl-sn-glycerol-3-phosphate acyltransferase epsilon (AGPAT5, Q9NUQ2)

Metabolites:
CDP-DG(22:6(4Z,7Z,10Z,13Z,16Z,19Z)/18:1(9Z)); CDP-DG(22:6(4Z,7Z,10Z,13Z,16Z,19Z)/18:2(9Z,12Z)); CL(22:6(4Z,7Z,10Z,13Z,16Z,19Z)/18:1(9Z)/22:6(4Z,7Z,10Z,13Z,16Z,19Z)/18:2(9Z,12Z)); Coenzyme A; Cytidine monophosphate; Cytidine triphosphate; Dihydroxyacetone phosphate; Docosahexaenoyl-CoA; Glycerol 3-phosphate; Hydrogen Ion; LPA(22:6(4Z,7Z,10Z,13Z,16Z,19Z)/0:0); NAD; NADH; Oleoyl-CoA; PA(22:6(4Z,7Z,10Z,13Z,16Z,19Z)/18:1(9Z)); PG(22:6(4Z,7Z,10Z,13Z,16Z,19Z)/18:1(9Z)); PGP(22:6(4Z,7Z,10Z,13Z,16Z,19Z)/18:1(9Z)); Phosphate; Pyrophosphate; Water

Reactions:
1. NADH + Dihydroxyacetone phosphate + Hydrogen Ion => NAD + Glycerol 3-phosphate; catalysed by Glycerol-3-phosphate dehydrogenase [NAD(+)], cytoplasmic (GPD1)
2. Docosahexaenoyl-CoA + Glycerol 3-phosphate => Coenzyme A + LPA(22:6(4Z,7Z,10Z,13Z,16Z,19Z)/0:0); catalysed by Glycerol-3-phosphate acyltransferase 1, mitochondrial (GPAM)
3. Oleoyl-CoA + LPA(22:6(4Z,7Z,10Z,13Z,16Z,19Z)/0:0) => Coenzyme A + PA(22:6(4Z,7Z,10Z,13Z,16Z,19Z)/18:1(9Z)); catalysed by 1-acyl-sn-glycerol-3-phosphate acyltransferase epsilon (AGPAT5)
4. Cytidine triphosphate + PA(22:6(4Z,7Z,10Z,13Z,16Z,19Z)/18:1(9Z)) => CDP-DG(22:6(4Z,7Z,10Z,13Z,16Z,19Z)/18:1(9Z)) + Pyrophosphate; catalysed by Phosphatidate cytidylyltransferase 2 (CDS2); EC 2.7.7.41
5. CDP-DG(22:6(4Z,7Z,10Z,13Z,16Z,19Z)/18:1(9Z)) + Glycerol 3-phosphate => Cytidine monophosphate + PGP(22:6(4Z,7Z,10Z,13Z,16Z,19Z)/18:1(9Z)); catalysed by CDP-diacylglycerol--glycerol-3-phosphate 3-phosphatidyltransferase, mitochondrial (PGS1); EC 2.7.8.5
6. Water + PGP(22:6(4Z,7Z,10Z,13Z,16Z,19Z)/18:1(9Z)) => PG(22:6(4Z,7Z,10Z,13Z,16Z,19Z)/18:1(9Z)) + Phosphate; catalysed by Phosphatidylglycerophosphatase and protein-tyrosine phosphatase 1 (PTPMT1)
7. CDP-DG(22:6(4Z,7Z,10Z,13Z,16Z,19Z)/18:2(9Z,12Z)) + PG(22:6(4Z,7Z,10Z,13Z,16Z,19Z)/18:1(9Z)) => Cytidine monophosphate + CL(22:6(4Z,7Z,10Z,13Z,16Z,19Z)/18:1(9Z)/22:6(4Z,7Z,10Z,13Z,16Z,19Z)/18:2(9Z,12Z)); catalysed by Cardiolipin synthase (CRLS1)

Linked pathways:
Glycolysis via Dihydroxyacetone phosphate

References:
PMID 16678169, PMID 21173190, PMID 22409430, PMID 18238778, PMID 16460752, PMID 24549054, PMID 7772607, PMID 14702039, PMID 17974005